chorismate biosynthesis from 3-dehydroquinate in an organism or community that the file does not name
Subsystem of GCA_025147325.1 (dienerlab/2026_strain_course), a genome-scale metabolic model of an organism or community that the file does not name. It holds 3 reactions and 3 genes.

reaction | equation | compartment | EC | gene rule | PMID
rxn01739_c0: ATP:shikimate 3-phosphotransferase | ATP + Shikimate -> H+ + ADP + 3-phosphoshikimate | cytosol | 2.7.1.71 | CP102262_1_793 | -
rxn02476_c0: Phosphoenolpyruvate:3-phosphoshikimate 5-O-(1-carboxyvinyl)-transferase | Phosphoenolpyruvate + 3-phosphoshikimate <-> Phosphate + 5-O--1-Carboxyvinyl-3-phosphoshikimate | cytosol | 2.5.1.19 | CP102262_1_144 | -
rxn01255_c0: 5-O-(1-Carboxyvinyl)-3-phosphoshikimate phosphate-lyase (chorismate-forming) | 5-O--1-Carboxyvinyl-3-phosphoshikimate -> Phosphate + Chorismate | cytosol | 4.2.3.5 | CP102262_1_3351 | -

Genes: CP102262_1_3351, CP102262_1_793, CP102262_1_144